One carbon pool by folate in Bartonella tribocorum (strain CIP 105476 / IBS 506)
Subsystem of Path2Models BMID000000140298, a genome-scale metabolic model of Bartonella tribocorum (strain CIP 105476 / IBS 506). It holds 25 reactions and 16 genes.
The model assigns no subsystems; reactions are grouped by the KEGG pathway of their KEGG reaction, so a group may be only a fragment of its pathway. Arrows are two-way because the pipeline did not curate directions.

1. 5,10-Methylenetetrahydrofolate:dUMP C-methyltransferase, EC 2.1.1.45
   (6R)-5,10-methylenetetrahydrofolate + dUMP <=> dTMP + dihydrofolate(2-)  (intracellular)
   Genes: Btr_1568 or MetaCyc_GJEK_1417_MONOMER

2. 5,6,7,8-tetrahydrofolate:NAD+ oxidoreductase, EC 1.5.1.3
   H(+) + NADH(2-) + dihydrofolate(2-) <=> (6S)-5,6,7,8-tetrahydrofolate + NAD(+)  (intracellular)
   Genes: Btr_1567

3. dihydrofolate:NAD+ oxidoreductase, EC 1.5.1.3
   H(+) + NADH(2-) + folate <=> dihydrofolate(2-) + NAD(+)  (intracellular)
   Genes: Btr_1567

4. 5,6,7,8-tetrahydrofolate:NADP+ oxidoreductase, EC 1.5.1.3
   H(+) + dihydrofolate(2-) + NADPH <=> NADP(+) + (6S)-5,6,7,8-tetrahydrofolate  (intracellular)
   Genes: Btr_1567 or MetaCyc_GJEK_1417_MONOMER

5. dihydrofolate:NADP+ oxidoreductase, EC 1.5.1.3
   H(+) + NADPH + folate <=> dihydrofolate(2-) + NADP(+)  (intracellular)
   Genes: Btr_1567

6. 5,10-methylenetetrahydrofolate:NADP+ oxidoreductase, EC 1.5.1.5
   (6R)-5,10-methylenetetrahydrofolate + NADP(+) <=> (6R)-5,10-methenyltetrahydrofolate + NADPH  (intracellular)
   Genes: Btr_0602 or MetaCyc_GJEK_539_MONOMER

7. R04326, EC 2.1.2.2
   H2O + N(1)-(5-phospho-D-ribosyl)glycinamide(1-) + (6R)-5,10-methenyltetrahydrofolate <=> 2 H(+) + N(2)-formyl-N(1)-(5-phospho-D-ribosyl)glycinamide(2-) + (6S)-5,6,7,8-tetrahydrofolate  (intracellular)
   Genes: Btr_1342

8. 10-Formyltetrahydrofolate:5'-phosphoribosylglycinamide formyltransferase, EC 2.1.2.2
   H(+) + N(2)-formyl-N(1)-(5-phospho-D-ribosyl)glycinamide(2-) + (6S)-5,6,7,8-tetrahydrofolate <=> 10-formyltetrahydrofolate(2-) + N(1)-(5-phospho-D-ribosyl)glycinamide(1-)  (intracellular)
   Genes: Btr_1342 or Btr_0147 or Btr_2562 or MetaCyc_GJEK_1212_MONOMER

9. 10-Formyltetrahydrofolate:5'-phosphoribosyl-5-amino-4-imidazolecarboxamide formyltransferase, EC 2.1.2.3
   10-formyltetrahydrofolate(2-) + 5-amino-1-(5-phospho-D-ribosyl)imidazole-4-carboxamide(2-) <=> 5-formamido-1-(5-phospho-D-ribosyl)imidazole-4-carboxamide(2-) + (6S)-5,6,7,8-tetrahydrofolate  (intracellular)
   Genes: Btr_2562 or Btr_0147 or Btr_1342 or MetaCyc_GJEK_2029_MONOMER

10. 5,10-Methylenetetrahydrofolate:glycine hydroxymethyltransferase, EC 2.1.2.1
   (6R)-5,10-methylenetetrahydrofolate + H2O + glycine <=> L-serine + (6S)-5,6,7,8-tetrahydrofolate  (intracellular)
   Genes: Btr_1318 or Btr_1763 or MetaCyc_GJEK_1186_MONOMER

11. S-aminomethyldihydrolipoylprotein:(6S)-tetrahydrofolate aminomethyltransferase (ammonia-forming), EC 2.1.2.10
   NH4(+) + dihydrolipoylprotein + (6R)-5,10-methylenetetrahydrofolate <=> (6S)-5,6,7,8-tetrahydrofolate + S(8)-aminomethyldihydrolipoylprotein  (intracellular)
   Genes: Btr_1763 or Btr_1318

12. 10-Formyltetrahydrofolate:L-methionyl-tRNA N-formyltransferase, EC 2.1.2.9
   (6S)-5,6,7,8-tetrahydrofolate + N-formylmethionyl-tRNA(fMet) <=> 10-formyltetrahydrofolate(2-) + Met-tRNA(Met)  (intracellular)
   Genes: Btr_0078

13. 5,10-Methenyltetrahydrofolate 5-hydrolase (decyclizing), EC 3.5.4.9, 6.3.4.3
   H2O + (6R)-5,10-methenyltetrahydrofolate <=> H(+) + 10-formyltetrahydrofolate(2-)  (intracellular)
   Genes: Btr_0602 or MetaCyc_GJEK_539_MONOMER

14. Formate:tetrahydrofolate ligase (ADP-forming), EC 3.5.4.9, 6.3.4.3
   ATP + formate + (6S)-5,6,7,8-tetrahydrofolate <=> 10-formyltetrahydrofolate(2-) + ADP + phosphate  (intracellular)
   Genes: Btr_0147 or Btr_1342 or Btr_2562 or MetaCyc_GJEK_129_MONOMER

15. 10-Formyltetrahydrofolate amidohydrolase, EC 3.5.1.10
   H2O + 10-formyltetrahydrofolate(2-) <=> H(+) + formate + (6S)-5,6,7,8-tetrahydrofolate  (intracellular)

16. 5,6,7,8-tetrahydrofolate:NAD+ oxidoreductase, EC 1.5.1.3
   2 H(+) + 2 NADH(2-) + folate <=> (6S)-5,6,7,8-tetrahydrofolate + 2 NAD(+)  (intracellular)
   Genes: Btr_1567

17. 5,10-methylenetetrahydrofolate:NAD+ oxidoreductase, EC 1.5.1.15, 1.5.1.5
   (6R)-5,10-methylenetetrahydrofolate + NAD(+) <=> NADH(2-) + (6R)-5,10-methenyltetrahydrofolate  (intracellular)
   Genes: Btr_0602 or MetaCyc_GJEK_539_MONOMER

18. 5-Formyltetrahydrofolate cyclo-ligase (ADP-forming), EC 6.3.3.2
   H(+) + ATP + 5-Formyltetrahydrofolate <=> H(+) + (6R)-5,10-methenyltetrahydrofolate + ADP + phosphate  (intracellular)
   Genes: Btr_2076

19. S-Aminomethyldihydrolipoylprotein:(6S)-tetrahydrofolate aminomethyltransferase (ammonia-forming), EC 2.1.2.10
   H2O + (6R)-5,10-methenyltetrahydrofolate <=> H(+) + 5-Formyltetrahydrofolate  (intracellular)
   Genes: Btr_1763

20. 5-methyltetrahydrofolate:NAD+ oxidoreductase, EC 1.5.1.20
   H(+) + NADH(2-) + (6R)-5,10-methylenetetrahydrofolate <=> 5-methyltetrahydrofolate(2-) + NAD(+)  (intracellular)

21. 5-methyltetrahydrofolate:ferredoxin oxidoreductase, EC 1.5.7.1
   2 H(+) + 2 reduced ferredoxin + (6R)-5,10-methylenetetrahydrofolate <=> 2 oxidized ferredoxin + 5-methyltetrahydrofolate(2-)  (intracellular)

22. Trimethylsulfonium:tetrahydrofolate N-methyltransferase, EC 2.1.1.19
   H(+) + 5-methyltetrahydrofolate(2-) + dimethyl sulfide <=> trimethylsulfonium + (6S)-5,6,7,8-tetrahydrofolate  (intracellular)

23. 5,6,7,8-tetrahydrofolate:NADP+ oxidoreductase, EC 1.5.1.3
   2 H(+) + 2 NADPH + folate <=> 2 NADP(+) + (6S)-5,6,7,8-tetrahydrofolate  (intracellular)
   Genes: Btr_1567

24. 5,10-Methylenetetrahydrofolate:D-alanine 2-hydroxymethyltransferase, EC 2.1.2.7
   D-alanine zwitterion + (6R)-5,10-methylenetetrahydrofolate + H2O <=> 2-methylserine zwitterion + (6S)-5,6,7,8-tetrahydrofolate  (intracellular)
   Genes: Btr_1318 or Btr_1763

25. 5-Methyltetrahydrofolate:L-homocysteine S-methyltransferase, EC 2.1.1.13, 2.1.1.14
   L-methionine zwitterion + (6S)-5,6,7,8-tetrahydrofolate <=> homocysteine zwitterion + 5-methyltetrahydrofolate(2-)  (intracellular)